One subsystem of R_intestinalis_L182 (cumbof/muODE), a genome-scale metabolic model of an organism or community that the file does not name: 6 reactions.

1. D-Glucono-1,5-lactone lactonohydrolase, EC 3.1.1.17
   H2O + Gluconolactone → H+ + GLCN  (cytosol)
   KEGG R01519; MetaNetX MNXR107037

2. L-Arabinono-1,5-lactone lactonohydrolase, EC 3.1.1.17
   H2O + L-Arabinono-1,5-lactone → H+ + L-Arabinonate  (cytosol)

3. L-Gulono-1,4-lactone lactonohydrolase, EC 3.1.1.17
   H2O + L-Gulonolactone ⇌ H+ + Gulonate  (cytosol)
   KEGG R02933; MetaNetX MNXR100250

4. epsilon-Caprolactone lactonohydrolase, EC 3.1.1.17
   H2O + 2-Oxepanone → H+ + 6-Hydroxyhexanoate  (cytosol)
   KEGG R03751; MetaNetX MNXR108397

5. L-Dehydroascorbate lactonohydrolase, EC 3.1.1.17
   H2O + Dehydroascorbate → 2,3-Dioxo-L-gulonate  (cytosol)
   KEGG R04785; MetaNetX MNXR97151

6. gluconolactonase, EC 3.1.1.17
   H2O [cytosol] + Gluconolactone [cytosol] → GLCN [cytosol] + H+ [extracellular space]
   KEGG R01519; MetaNetX MNXR107037

Subsystem: sorbitol biosynthesis II